De Novo Triacylglycerol Biosynthesis TG(19:0/i-21:0/21:0) (SMP0159639)

Organism: Bos taurus
Category: Metabolite Pathway / Metabolic
Propagated by homology from SMP0033523

Summary:
A triglyceride (TG, triacylglycerol, TAG, or triacylglyceride) is an ester derived from glycerol and three fatty acids. Triglycerides are the main constituents of body fat in humans and other animals, as well as vegetable fat. They are also present in the blood to enable the bidirectional transference of adipose fat and blood glucose from the liver, and are a major component of human skin oils. (Wikipedia) De novo biosynthesis of triglycerides is also known as the phosphatidic acid pathway, and it is mainly associated with the liver and adipose tissue. All membrane-localized enzymes are coloured dark green in the image. First, dihydroxyacetone phosphate (or glycerone phosphate) from glycolysis is used by the cytosolic enzyme glycerol-3-phosphate dehydrogenase [NAD(+)] to synthesize sn-glycerol 3-phosphate. Second, the mitochondrial outer membrane enzyme glycerol-3-phosphate acyltransferase esterifies an acyl-group to the sn-1 position of sn-glycerol 3-phosphate to form 1-acyl-sn-glycerol 3-phosphate (lysophosphatidic acid or LPA). The next three steps are localized to the endoplasmic reticulum membrane. The enzyme 1-acyl-sn-glycerol-3-phosphate acyltransferase converts LPA into phosphatidic acid (1,2-diacyl-sn-glycerol 3-phosphate) by esterifying an acyl-group to the sn-2 position of the glycerol backbone. Next, magnesium-dependent phosphatidate phosphatase catalyzes the conversion of phosphatidic acid into diacylglycerol. Last, the enzyme diacylglycerol O-acyltransferase synthesizes triacylglycerol from diacylglycerol and a fatty acyl-CoA.

Proteins:
Glycerol-3-phosphate dehydrogenase [NAD(+)], cytoplasmic (GPD1, Q5EA88)

Metabolites:
Coenzyme A; DG(19:0/i-21:0/0:0); Dihydroxyacetone phosphate; Glycerol 3-phosphate; Heneicosanoyl-CoA; Hydrogen Ion; Isoheneicosanoyl-CoA; LysoPA(19:0/0:0); NAD; NADH; Nonadecanoyl-CoA; PA(19:0/i-21:0); Phosphate; TG(19:0/i-21:0/21:0); Water

Reactions among these elements:
1. Dihydroxyacetone phosphate + NADH => Glycerol 3-phosphate + NAD; catalysed by Glycerol-3-phosphate dehydrogenase [NAD(+)], cytoplasmic (GPD1)
2. Nonadecanoyl-CoA + Glycerol 3-phosphate => Coenzyme A + LysoPA(19:0/0:0); catalysed by Glycerol-3-phosphate acyltransferase (GNPAT), glycerol-3-phosphate acyltransferase
3. LysoPA(19:0/0:0) + Isoheneicosanoyl-CoA => Coenzyme A + PA(19:0/i-21:0); catalysed by 1-Acyl-sn-glycerol-3-phosphate acyltransferase (AGPAT1)
4. PA(19:0/i-21:0) + Water => DG(19:0/i-21:0/0:0) + Phosphate; catalysed by Phosphatidate phosphatase
5. DG(19:0/i-21:0/0:0) + Heneicosanoyl-CoA => TG(19:0/i-21:0/21:0) + Coenzyme A; catalysed by Diacylglycerol O-acyltransferase

References:
PMID 16305752, PMID 16276094, PMID 11860120, PMID 19393038, PMID 11827942, PMID 12077321